Pathway: Acarbose and validamycin biosynthesis - Mycobacterium sp. JLS
KEGG pathway mjl00525
Organism: Mycobacterium sp. JLS (Prokaryotes > Bacteria > Actinomycetota > Mycobacterium)
Projected from a reference pathway through KEGG orthologs, so not all of it need apply to this organism.
Class: Metabolism > Biosynthesis of other secondary metabolites

[Reactions]
  D-Glucose 1-phosphate => dTDP-glucose. dTTP + D-Glucose 1-phosphate <=> Diphosphate + dTDP-glucose (R02328, EC 2.7.7.24). Catalysed by glucose-1-phosphate thymidylyltransferase: Mjls_0423.
  dTDP-glucose => dTDP-4-oxo-6-deoxy-D-glucose. dTDP-glucose <=> dTDP-4-oxo-6-deoxy-D-glucose + H2O (R06513, EC 4.2.1.46). Catalysed by dTDP-glucose 4,6-dehydratase: Mjls_1093.
